One subsystem of iRH830_blood_KO_aspta.smbl (St659/SodalisFBAEvolution), a genome-scale metabolic model of an organism or community that the file does not name: 13 reactions.
The model file names no subsystems; reactions are grouped by the subsystem or pathway that their identifiers have in BiGG, VMH, KEGG or MetaCyc, so a group may be only a fragment of its pathway.

- L-Aspartate + ATP C10H12N5O13P3 <=> 4-Phospho-L-aspartate + ADP C10H12N5O10P2 in the cytosol. Aspartate kinase (EC 2.7.2.4), no gene assigned.
- L-Aspartate 4-semialdehyde + NADP+ + Phosphate <=> 4-Phospho-L-aspartate + H+ + NADPH in the cytosol. Aspartate-semialdehyde dehydrogenase (EC 1.2.1.11), no gene assigned.
- L-Homoserine + NADP+ <=> L-Aspartate 4-semialdehyde + H+ + NADPH in the cytosol. Homoserine dehydrogenase (NADPH) (EC 1.1.1.3), no gene assigned.
- L-Aspartate 4-semialdehyde + Pyruvate => 2,3-Dihydrodipicolinate + 2 H2O + H+ in the cytosol. Dihydrodipicolinate synthase, no gene assigned.
- 2,3-Dihydrodipicolinate + H+ + NADPH => NADP+ + 2,3,4,5-Tetrahydrodipicolinate in the cytosol. Dihydrodipicolinate reductase (NADPH) (EC 1.3.1.26), no gene assigned.
- H2O + Succinyl-CoA + 2,3,4,5-Tetrahydrodipicolinate => CoA + N-Succinyl-2-L-amino-6-oxoheptanedioate in the cytosol. Tetrahydrodipicolinate succinylase (EC 2.3.1.117), no gene assigned.
- 2-Oxoglutarate + N-Succinyl-LL-2,6-diaminoheptanedioate <=> L-Glutamate + N-Succinyl-2-L-amino-6-oxoheptanedioate in the cytosol. Succinyldiaminopimelate transaminase (EC 2.6.1.17), no gene assigned.
- ATP C10H12N5O13P3 + L-Homoserine => ADP C10H12N5O10P2 + H+ + O-Phospho-L-homoserine in the cytosol. Homoserine kinase (EC 2.7.1.39), no gene assigned.
- H2O + O-Phospho-L-homoserine => Phosphate + L-Threonine in the cytosol. Threonine synthase (EC 4.2.3.1), no gene assigned.
- H2O + N-Succinyl-LL-2,6-diaminoheptanedioate => LL-2,6-Diaminoheptanedioate + Succinate in the cytosol. Succinyl-diaminopimelate desuccinylase (EC 3.5.1.18), no gene assigned.
- LL-2,6-Diaminoheptanedioate <=> Meso-2,6-Diaminoheptanedioate in the cytosol. Diaminopimelate epimerase (EC 5.1.1.7), no gene assigned.
- Meso-2,6-Diaminoheptanedioate + H+ => CO2 + L-Lysine in the cytosol. Diaminopimelate decarboxylase (EC 4.1.1.20), no gene assigned.
- H+ + L-Lysine => 1,5-Diaminopentane + CO2 in the cytosol. Lysine decarboxylase (EC 4.1.1.18), no gene assigned.

Subsystem: Threonine and Lysine Metabolism